AGORA2 Escherichia coli DEC5A: Lipopolysaccharide biosynthesis
Organism: Escherichia coli DEC5A
30 reactions and 32 genes.

reaction | equation | compartment | EC | gene rule | PMID
KDOPSr: 3-deoxy-D-manno-octulosonic-acid 8-phosphate synthease, reversible | D-Arabinose 5-phosphate + H2O + Phosphoenolpyruvate <=> 3-Deoxy-D-manno-octulosonate 8-phosphate + phosphate | cytosol | 2.5.1.55 | ECDEC5A_RS17760 | -
KDOPP: 3-deoxy-manno-octulosonate-8-phosphatase | H2O + 3-Deoxy-D-manno-octulosonate 8-phosphate => 3-Deoxy-D-manno-2-octulosonate + phosphate | cytosol | 3.1.3.45 | ECDEC5A_RS06625 | -
KDOCT2: 3-deoxy-manno-octulosonate cytidylyltransferase | CTP + 3-Deoxy-D-manno-2-octulosonate => CMP-3-deoxy-D-manno-octulosonate + Diphosphate | cytosol | 2.7.7.38 | (WP_000011613.1 or ECDEC5A_RS19275) or (WP_000922446.1 or ECDEC5A_RS16540 or ECDEC5A_RS23075) | -
CDOSKT: 3-deoxy-D-manno-octulosonic acid transferase | CMP-3-deoxy-D-manno-octulosonate + KDO-lipid IV(A) <=> CMP + H+ + KDO(2)-lipid IV(A) | cytosol | 2.4.99.13 | - | -
EDTXS1: Endotoxin Synthesis (lauroyl transferase) | Dodecanoyl-ACP (n-C12:0ACP) + KDO(2)-lipid IV(A) => acyl carrier protein + KDO(2)-lipid IV(A) with laurate | cytosol | 2.3.1.- | ECDEC5A_RS18505 or ECDEC5A_RS10935 or ECDEC5A_RS14005 | -
EDTXS2: Endotoxin Synthesis (myristoyl transferase) | KDO(2)-lipid IV(A) with laurate + Myristoyl-ACP (n-C14:0ACP) => acyl carrier protein + KDO(2)-lipid (A) | cytosol | 2.3.1.- | WP_000448391.1 | -
HEPT1: heptosyltransferase I (LPS core synthesis) | ADP-L-glycero-D-manno-heptose + KDO(2)-lipid (A) => ADP + H+ + heptosyl-kdo2-lipidA | cytosol | 2.4.1.- | ECDEC5A_RS20240 | -
HEPT2: heptosyltransferase II (LPS core synthesis) | ADP-L-glycero-D-manno-heptose + heptosyl-kdo2-lipidA => ADP + H+ + heptosyl-heptosyl-kdo2-lipidA | cytosol | 2.4.1.- | ECDEC5A_RS20245 | -
HEPK1: LPS heptose kinase I (LPS core synthesis) | ATP + heptosyl-heptosyl-kdo2-lipidA => ADP + H+ + phospho-heptosyl-heptosyl-kdo2-lipidA | cytosol | 2.7.1.166 | ECDEC5A_RS20210 | -
HEPT3: heptosyltransferase III (LPS core synthesis) | ADP-L-glycero-D-manno-heptose + phospho-heptosyl-heptosyl-kdo2-lipidA => ADP + H+ + heptosyl-phospho-heptosyl-heptosyl-kdo2-lipidA | cytosol | 2.4.1.- | ECDEC5A_RS20200 | -
HEPK2: LPS heptose kinase II (LPS core synthesis) | ATP + heptosyl-phospho-heptosyl-heptosyl-kdo2-lipidA => ADP + H+ + phospho-heptosyl-phospho-heptosyl-heptosyl-kdo2-lipidA | cytosol | 2.7.1.167 | ECDEC5A_RS20220 | -
MOAT3C: 3-deoxy-D-manno-octulosonic acid transferase III (LPS core biosynthesis) | CMP-3-deoxy-D-manno-octulosonate + phospho-heptosyl-phospho-heptosyl-heptosyl-kdo2-lipidA => CMP + H+ + kdo-phospho-heptosyl-phospho-heptosyl-heptosyl-kdo2-lipidA | cytosol | 2.4.99.12 | - | -
RHAT1: rhamnosyltransferase I (LPS core biosynthesis) | dTDP-L-rhamnose + kdo-phospho-heptosyl-phospho-heptosyl-heptosyl-kdo2-lipidA => dTDP + H+ + inner core oligosaccharide lipid A (E coli) | cytosol | 2.4.1.- | - | -
GLCTR1: glucosyltransferase I (LPS core synthesis) | inner core oligosaccharide lipid A (E coli) + UDPglucose => glucosyl-inner core oligosaccharide lipid A + H+ + UDP | cytosol | 2.4.1.- | ECDEC5A_RS20205 | -
GALT1: galactosyltransferase I (LPS core synthesis) | glucosyl-inner core oligosaccharide lipid A + UDPglucose => galactosyl-glucosyl-inner core oligosaccharide lipid A + H+ + UDP | cytosol | 2.4.1.- | - | -
GLCTR2: glucosyltransferase II (LPS core synthesis) | galactosyl-glucosyl-inner core oligosaccharide lipid A + UDPglucose => glucosyl-galactosyl-glucosyl-inner core oligosaccharide lipid A + H+ + UDP | cytosol | 2.4.1.- | ECDEC5A_RS20215 | -
GLCTR3: glucosyltransferase III (LPS core synthesis) | glucosyl-galactosyl-glucosyl-inner core oligosaccharide lipid A + UDPglucose => glucosyl-glucosyl-galactosyl-glucosyl-inner core oligosaccharide lipid A + H+ + UDP | cytosol | 2.4.1.- | - | -
HEPT4: heptosyltransferase IV (LPS core synthesis) | ADP-L-glycero-D-manno-heptose + glucosyl-glucosyl-galactosyl-glucosyl-inner core oligosaccharide lipid A => ADP + core oligosaccharide lipid A + H+ | cytosol | 2.4.1.56 | ECDEC5A_RS20230 | -
MOAT: 3-deoxy-D-manno-octulosonic acid transferase | CMP-3-deoxy-D-manno-octulosonate + 2,3,23-Tetrakis(beta-hydroxymyristoyl)-D-glucosaminyl-1,6-beta-D-glucosamine 1,4-bisphosphate => CMP + H+ + KDO-lipid IV(A) | cytosol | 2.4.99.12 | - | -
S7PIr: sedoheptulose 7-phosphate isomerase (reversible) | Sedoheptulose 7-phosphate <=> D-Glycero-D-manno-heptose 7-phosphate | cytosol | 5.3.1.- | - | -
GMHEPK: D-glycero-D-manno-heptose 7-phosphate kinase | ATP + D-Glycero-D-manno-heptose 7-phosphate => ADP + D-Glycero-D-manno-heptose 1,7-bisphosphate + H+ | cytosol | 2.7.1.167, 2.7.7.70 | - | -
GMHEPPA: D-glycero-D-manno-heptose 1,7-bisphosphate phosphatase | D-Glycero-D-manno-heptose 1,7-bisphosphate + H2O => D-Glycero-D-manno-heptose 1-phosphate + phosphate | cytosol | 3.1.3.82, 3.1.3.83 | ECDEC5A_RS22945 or WP_001302045.1 | -
GMHEPAT: D-glycero-D-manno-hepose 1-phosphate adenyltransferase | ATP + D-Glycero-D-manno-heptose 1-phosphate + H+ => ADP-D-glycero-D-manno-heptose + Diphosphate | cytosol | 2.7.1.167, 2.7.7.70 | - | -
AGMHE: ADP-D-glycero-D-manno-heptose epimerase | ADP-D-glycero-D-manno-heptose => ADP-L-glycero-D-manno-heptose | cytosol | 5.1.3.20 | ECDEC5A_RS20250 or (WP_001301833.1 or WP_000017537.1) | -
TDPDRRr: dTDP-4-dehydrorhamnose reductase, reversible | dTDP-4-dehydro-6-deoxy-L-mannose(2-) + H+ + NADPH <=> dTDP-L-rhamnose + NADP+ | cytosol | 1.1.1.133 | - | -
UHGADA: UDP-3-O-acetylglucosamine deacetylase | H2O + UDP-3-O-(3-hydroxytetradecanoyl)-N-acetylglucosamine => Acetate + UDP-3-O-(3-hydroxytetradecanoyl)-D-glucosamine | cytosol | 3.5.1.108 | ECDEC5A_RS0123775 or WP_000595475.1 | -
U23GAAT: UDP-3-O-(3-hydroxymyristoyl)glucosamine acyltransferase | (R)-3-Hydroxytetradecanoyl-[acyl-carrier protein] + UDP-3-O-(3-hydroxytetradecanoyl)-D-glucosamine => acyl carrier protein + H+ + UDP-2,3-bis(3-hydroxytetradecanoyl)glucosamine | cytosol | 2.3.1.191 | ECDEC5A_RS23055 | -
LPADSS: Lipid A disaccaride synthase | 2,3-Bis(3-hydroxytetradecanoyl)-beta-D-glucosaminyl 1-phosphate + UDP-2,3-bis(3-hydroxytetradecanoyl)glucosamine => H+ + Lipid A Disaccharide + UDP | cytosol | 2.4.1.182 | WP_000139681.1 or ECDEC5A_RS23040 | -
TDSK: Tetraacyldisaccharide 4kinase | ATP + Lipid A Disaccharide => ADP + H+ + 2,3,23-Tetrakis(beta-hydroxymyristoyl)-D-glucosaminyl-1,6-beta-D-glucosamine 1,4-bisphosphate | cytosol | 2.7.1.130 | ECDEC5A_RS19290 or WP_000570541.1 | -
USHD: UDP-sugar hydrolase | H2O + UDP-2,3-bis(3-hydroxytetradecanoyl)glucosamine => 2 H+ + 2,3-Bis(3-hydroxytetradecanoyl)-beta-D-glucosaminyl 1-phosphate + UMP | cytosol | 3.6.1.45 | ECDEC5A_RS21345 | -